Carbohydrate Metabolism:Citrate cycle (TCA cycle) in an organism or community that the file does not name
Subsystem of iCY1106 (ModelSEED/ModelSEEDDatabase), a genome-scale metabolic model of an organism or community that the file does not name. It holds 14 reactions and 30 genes.

reaction | equation | compartment | EC | gene rule | PMID
MAL0024: ATP citrate synthase | adenosine 5'-triphosphate + H+ + CoA + citrate => adenosine 5'-diphosphate + orthophosphate + acetyl coenzyme a + oxaloacetate | cytoplasm | 2.3.3.8 | (MA-182-344) or (MA-270-140) | -
MAL0034: Malate dehydrogenase | nad+ + (s)-malate <=> H+ + NADH + oxaloacetate | cytoplasm | 1.1.1.37 | (MA-334-231) or (MA-320-27) or (MA-268-79) | -
MAL0036: phosphoenolpyruvate carboxykinase | adenosine 5'-triphosphate + H+ + oxaloacetate => adenosine 5'-diphosphate + phosphoenolpyruvate + CO2 | cytoplasm | 4.1.1.49 | (MA-112-350) or (MA-297-441) or (MA-334-526) | -
MAL0025: Aconitate hydratase | citrate <=> isocitrate | mitochondrion | 4.2.1.3 | (MA-112-277) or (MA-018-1) or (MA-334-131) | -
MAL0027: Isocitrate dehydrogenase (NADP[c] +) | isocitrate + NADP+ => CO2 + 2-oxoglutarate + NADPH | mitochondrion | 1.1.1.42 | MA-184-263 | -
MAL0029: 2-Oxoglutarate dehydrogenase complex | CoA + nad+ + 2-oxoglutarate => NADH + CO2 + succinyl coenzyme a | mitochondrion | 1.2.4.2, 1.8.1.4, 2.3.1.61 | (MA-073-366) or (MA-073-570 and MA-213-549) or (MA-334-151) | -
MAL0030: Succinate-CoA ligase (ADP-forming) | CoA + adenosine 5'-triphosphate + succinate + H+ <=> succinyl coenzyme a + orthophosphate + adenosine 5'-diphosphate | mitochondrion | 6.2.1.5, 2.3.1.50 | MA-210-75 and MA-112-221 and MA-073-480 and MA-101-539 | -
MAL0028: Isocitrate dehydrogenase (NAD[e] +) | nad+ + isocitrate => NADH + CO2 + 2-oxoglutarate | mitochondrion | 1.1.1.41 | (MA-067-296) or (MA-153-313) or (MA-153-313) | -
MAL0026: Isocitrate dehydrogenase (NADP[c] +) | NADP+ + isocitrate => NADPH + 2-oxoglutarate + CO2 | cytoplasm | 1.1.1.42 | (MA-090-236) or (MA-297-491) | -
MAL0031: Succinate dehydrogenase (ubiquinone) | succinate + ubiquinone => fumarate + ubiquinol | mitochondrion | 1.3.5.1 | MA-073-618 and MA-072-168 | -
MAL0032: Fumarate hydratase | fumarate + H2O <=> (s)-malate | mitochondrion | 4.2.1.2 | MA-323-55 | -
MAL0033: Malate dehydrogenase | nad+ + (s)-malate <=> NADH + H+ + oxaloacetate | mitochondrion | 1.1.1.37 | (MA-210-307) or (MA-268-79) or (MA-334-231) | -
MAL0037: phosphoenolpyruvate carboxykinase (GTP) | H+ + oxaloacetate + GTP C10H12N5O14P3 <=> CO2 + GDP C10H12N5O11P2 + phosphoenolpyruvate | mitochondrion | 4.1.1.32 | MA-055-55 | -
MAL0035: Pyruvate carboxylase | adenosine 5'-triphosphate + H2O + pyruvate + CO2 => H+ + adenosine 5'-diphosphate + orthophosphate + oxaloacetate | cytoplasm | 6.4.1.1 | MA-120-590 | -